Cardiolipin Biosynthesis CL(16:1(8Z)/16:1(8Z)/18:2(9Z,12Z)/18:1(8Z)) (SMP0640138)

Organism: Rattus norvegicus
Category: Metabolite Pathway / Metabolic
Propagated by homology from SMP0209291

Description
Cardiolipin (CL) is an important component of the inner mitochondrial membrane where it constitutes about 20% of the total lipid composition. It is essential for the optimal function of numerous enzymes that are involved in mitochondrial energy metabolism (Wikipedia). Cardiolipin biosynthesis occurs mainly in the mitochondria, but there also exists an alternative synthesis route for CDP-diacylglycerol that takes place in the endoplasmic reticulum. This second route may supplement this pathway. All membrane-localized enzymes are coloured dark green in the image. First, dihydroxyacetone phosphate (or glycerone phosphate) from glycolysis is used by the cytosolic enzyme glycerol-3-phosphate dehydrogenase [NAD(+)] to synthesize sn-glycerol 3-phosphate. Second, the mitochondrial outer membrane enzyme glycerol-3-phosphate acyltransferase esterifies an acyl-group to the sn-1 position of sn-glycerol 3-phosphate to form 1-acyl-sn-glycerol 3-phosphate (lysophosphatidic acid or LPA). Third, the enzyme 1-acyl-sn-glycerol-3-phosphate acyltransferase converts LPA into phosphatidic acid (PA or 1,2-diacyl-sn-glycerol 3-phosphate) by esterifying an acyl-group to the sn-2 position of the glycerol backbone. PA is then transferred to the inner mitochondrial membrane to continue cardiolipin synthesis. Fourth, magnesium-dependent phosphatidate cytidylyltransferase catalyzes the conversion of PA into CDP-diacylglycerol. Fifth, CDP-diacylglycerol--glycerol-3-phosphate 3-phosphatidyltransferase synthesizes phosphatidylglycerophosphate (PGP). Sixth, phosphatidylglycerophosphatase and protein-tyrosine phosphatase dephosphorylates PGP to form phosphatidylglycerol (PG). Last, cardiolipin synthase catalyzes the synthesis of cardiolipin by transferring a phosphatidyl group from a second CDP-diacylglycerol to PG. It requires a divalent metal cation cofactor.

References
PMID 15057822, PMID 22673903